One subsystem of AGORA2 Bacillus cereus BDRD ST24, a genome-scale metabolic model of Bacillus cereus BDRD ST24, version 2.01: 5 reactions and 3 genes.

reaction | equation | compartment | EC | gene rule | PMID
Myo-inositol-1-phosphate isomerase | 1D-myo-inositol 1-phosphate(2-) <-> D-Glucose 6-phosphate | cytosol | 5.5.1.4 | BCERE0012_RS12430 | -
Myo-Inositol 1-Phosphatase | Water + 1D-myo-inositol 1-phosphate(2-) -> myo-inositol + hydrogenphosphate | cytosol | 3.1.3.25 | BCERE0012_RS19080 | -
Myo-Inositol 3-Phosphatase | Water + 1D-myo-inositol 3-phosphate(2-) -> myo-inositol + hydrogenphosphate | cytosol | 3.1.3.25 | BCERE0012_RS19080 | -
Myo-Inositol 4-Phosphatase | Water + 1D-myo-inositol 4-phosphate(2-) -> myo-inositol + hydrogenphosphate | cytosol | 3.1.3.25 | BCERE0012_RS19080 | -
ATP:1-phosphatidyl-1D-myo-inositol-4-phosphate 5-phosphotransferase | ATP + 1-phosphatidyl-1D-myo-inositol 4-phosphate(3-) <-> ADP + proton + phosphatidylinositol 4,5-bisphosphate | cytosol | - | WP_000836646.1 | -

Subsystem: Inositol phosphate metabolism